One subsystem of 412419.20 (emmamglass/PATHGENN), a genome-scale metabolic model of Borrelia duttonii Ly: 6 reactions and 8 genes.
The model file names no subsystems; reactions are grouped by the subsystem or pathway that their identifiers have in BiGG, VMH, KEGG or MetaCyc, so a group may be only a fragment of its pathway.
Identifiers like bdu:BDU_660 are KEGG genes, often of other species, which seem to stand in for this genome's matching genes.

- ribose-5-phosphate <=> D-Ribulose5-phosphate in the cytosol. 5-phosphoribose isomerase (EC 5.3.1.6), encoded by bdu:BDU_660 or pcay:FRD00_24375.
- NADP + 6-Phospho-D-gluconate <=> NADPH + CO2 + D-Ribulose5-phosphate in the cytosol. Phosphogluconate Dehydrogenase (Decarboxylating) (EC 1.1.1.351, 1.1.1.44), encoded by bdu:BDU_563.
- NADP + beta-D-Glucose 6-phosphate <=> 6-phospho-D-glucono-1-5-lactone + NADPH + H+ in the cytosol. 6-phosphoglucose dehydrogenase (EC 1.1.1.49), encoded by bdu:BDU_640.
- H2O + 6-phospho-D-glucono-1-5-lactone <=> H+ + 6-Phospho-D-gluconate in the cytosol. 6-Phosphogluconolactonase (EC 3.1.1.31), encoded by bdu:BDU_223.
- Ribose 1-phosphate <=> alpha-D-Ribose 5-phosphate in the cytosol. Phosphoglucomutase (EC 5.4.2.2, 5.4.2.7), encoded by bdu:BDU_10 or scou:SCORR_v1c07590.
- ATP + ribose-5-phosphate <=> AMP + H+ + PRPP in the cytosol. 5-phosphoribose pyrophosphorylase (EC 2.7.6.1), encoded by bdu:BDU_546.

Subsystem: Pentose phosphate pathway